One subsystem of model_modified (SysBioChalmers/EnzymeConstrained_humanModels), a genome-scale metabolic model of Homo sapiens: 19 reactions and 28 genes.

1. HMR_4303, EC 3.2.1.10, 3.2.1.20, 3.2.1.48
   H2O + sucrose => fructose + glucose  (extracellular)
   Genes: SI or GAA or GANC or MGAM
   Evidence: PMID 12055199

2. HMR_4832, EC 3.2.1.23
   3-keto-beta-D-galactose + glucose <=> 3-ketolactose + H2O  (extracellular)
   Genes: LCT or GLB1L or GLB1 or TMPPE
   Evidence: PMID 3109378

3. HMR_4414, EC 2.7.1.6
   ATP + galactose => ADP + galactose-1-phosphate + H+  (cytosol)
   Genes: GALK1 or GALK2 or FAM227B
   Evidence: PMID 8908517

4. HMR_4132, EC 2.7.7.12
   galactose-1-phosphate + UDP-glucose => glucose-1-phosphate + UDP-galactose  (cytosol)
   Genes: GALT
   Evidence: PMID 10993714

5. HMR_3944, EC 2.7.7.9
   glucose-1-phosphate + H+ + UTP => PPi + UDP-glucose  (cytosol)
   Genes: UGP2
   Evidence: PMID 223665, 4433565, 4436332, 6318818, 6320876, 8612650

6. HMR_4128, EC 5.1.3.2
   UDP-galactose <=> UDP-glucose  (cytosol)
   Genes: GALE
   Evidence: PMID 191453, 845161

7. HMR_4131, EC 2.7.7.12
   glucose-1-phosphate + UDP-galactose <=> alpha-D-galactose-1-phosphate + UDP-glucose  (cytosol)
   Genes: GALT

8. HMR_8767, EC 2.7.7.12
   alpha-D-galactose-1-phosphate + H+ + UTP => PPi + UDP-galactose  (cytosol)
   Genes: GALT

9. HMR_4415, EC 3.2.1.23, 3.2.1.108
   H2O + lactose => galactose + glucose  (extracellular)
   Genes: LCT or GLB1L or GLB1 or TMPPE
   Evidence: PMID 6786877

10. HMR_4416, EC 3.2.1.22, 3.2.1.23
   galactosylglycerol + H2O => galactose + glycerol  (extracellular)
   Genes: GLA or GLB1 or RPL36A
   Evidence: PMID 3569296

11. HMR_7674, EC 2.4.1.22
   glucose + UDP-galactose => H+ + lactose + UDP  (Golgi apparatus)
   Genes: B4GALT1 or B4GALT2 or LALBA

12. Ketohexokinase, EC 2.7.1.3
   ATP + D-tagatose => ADP + D-tagatose-6-phosphate + H+  (cytosol)
   Genes: KHK

13. HMR_4774, EC 2.7.1.11
   CDP + H+ + tagatose-1,6-bisphosphate <=> CTP + D-tagatose-6-phosphate  (cytosol)
   Genes: PFKP or PFKL or PFKM
   Evidence: PMID 131802, 1810251, 193556, 2987258, 6091737

14. HMR_4775, EC 2.7.1.11
   D-tagatose-6-phosphate + ITP <=> H+ + IDP + tagatose-1,6-bisphosphate  (cytosol)
   Genes: PFKP or PFKL or PFKM
   Evidence: PMID 131802, 1810251

15. Fructose-Bisphosphate Aldolase, EC 4.1.2.13
   D-tagatose-6-phosphate <=> DHAP + glyceraldehyde  (cytosol)
   Genes: ALDOC or ALDOB or ALDOA

16. D-Tagatose 1-Phosphate D-Glyceraldehyde-3-Phosphate-Lyase, EC 4.1.2.13
   D-Tagatose 1-Phosphate <=> DHAP + glyceraldehyde  (cytosol)
   Genes: ALDOB
   Evidence: PMID 2996495, 6284103, 6298387

17. HMR_8764, EC 3.2.1.108
   H2O + lactose => galactose + glucose  (lysosome)
   Genes: LCT

18. HMR_8766, EC 1.1.1.21
   galactose + H+ + NADPH <=> galactitol + NADP+  (cytosol)
   Genes: AKR1B1 or AKR1B10

19. Ketohexokinase (D-Tagatose), EC 2.7.1.3
   ATP + D-tagatose => ADP + H+ + D-Tagatose 1-Phosphate  (cytosol)
   Genes: KHK
   Evidence: PMID 2996495, 6284103, 6298387

Genes: UGP2, GALE, GALT, SI, GAA, GANC, MGAM, GALK1, GALK2, FAM227B, LCT, GLB1L, GLB1, TMPPE, GLA, RPL36A, PFKP, PFKL, PFKM, B4GALT1, B4GALT2, LALBA, KHK, ALDOC, ALDOB, ALDOA, AKR1B1, AKR1B10

Subsystem: Galactose metabolism